Purine metabolism in an organism or community that the file does not name
Subsystem of blankName (saezlab/metabo-usecases), a genome-scale metabolic model of an organism or community that the file does not name. It holds 110 reactions and 137 genes.

1. ADP phosphohydrolase (MAR03998), EC 3.6.1.5, 3.6.1.6
   ADP + H2O → AMP + H+ + Pi  (cytosol)
   Genes: Cant1 or Entpd1 or Entpd2 or Entpd3 or Entpd4 or Entpd5 or Entpd6 or Entpd8
   Evidence: PMID 11278936
   Rhea 61437, 61436; KEGG R00122; MetaNetX MNXR96129

2. ATP diphosphate-lyase (cyclizing (MAR04000), EC 4.6.1.1, 4.6.1.2
   ATP → cAMP + PPi  (cytosol)
   Genes: (Gucy1a1 and Gucy1b1) or Adcy1 or Adcy10 or Adcy2 or Adcy3 or Adcy4 or Adcy5 or Adcy6 or Adcy7 or Adcy8 or Adcy9 or Gucy1a2 or Gucy2c or Gucy2e or Gucy2f or Npr1 or Npr2
   Evidence: PMID 10966920, 15659711
   Rhea 15389; KEGG R00089; MetaNetX MNXR95444

3. adenosine 3',5'-phosphate 5'-nucleotidohydrolase (MAR04014), EC 3.1.4.17
   cAMP + H2O → AMP + H+  (cytosol)
   Genes: Pde10a or Pde11a or Pde1a or Pde1b or Pde1c or Pde2a or Pde3a or Pde3b or Pde4a or Pde4b or Pde4c or Pde4d or Pde5a or Pde6a or Pde6b or Pde6c or Pde6g or Pde6h or Pde7a or Pde7b or Pde8a or Pde8b or Pde9a
   Evidence: PMID 10441464, 11368177, 14604994, 17324123, 3007144
   Rhea 25277; KEGG R00191; MetaNetX MNXR95886

4. ATP:AMP phosphotransferase (MAR04002), EC 2.7.4.3
   2 ADP ⇌ AMP + ATP  (cytosol)
   Genes: Ak1 or Ak2 or Ak3 or Ak4 or Ak5 or Ak6 or Ak7 or Ak8 or Ak9 or Taf9
   Evidence: PMID 16798851, 1969292, 211388, 6182143, 6244157
   Rhea 12976, 12973; KEGG R00127; MetaNetX MNXR95450

5. ATP:AMP phosphotransferase (MAR04004), EC 2.7.4.3
   2 ADP ⇌ AMP + ATP  (mitochondria)
   Genes: Ak1 or Ak2 or Ak3 or Ak4 or Ak5 or Ak6 or Ak7 or Ak8 or Ak9 or Taf9
   Evidence: PMID 16798851, 1969292, 211388, 6182143, 6244157
   Rhea 12976, 12973; KEGG R00127; MetaNetX MNXR95450

6. adenosine 5'-monophosphate phosphohydrolase (MAR04010), EC 3.1.3.5
   AMP + H2O → adenosine + Pi  (cytosol)
   Genes: Acp3 or Nt5c or Nt5c1a or Nt5c1b or Nt5c2 or Nt5c3 or Nt5c3b or Nt5e or Nt5m or Rbak
   Evidence: PMID 1550832
   Rhea 29376, 29375; KEGG R00183; MetaNetX MNXR102037

7. ATP:adenosine 5'-phosphotransferase (MAR04012), EC 2.7.1.20, 2.7.1.74
   adenosine + ATP → ADP + AMP + H+  (cytosol)
   Genes: Adk or Dck
   Evidence: PMID 132087, 3030413, 6315069
   Rhea 20825, 20824; KEGG R00185; MetaNetX MNXR95456

8. Adenosine aminohydrolase (MAR04481), EC 3.5.4.4
   adenosine + H2O → inosine + NH3  (cytosol)
   Genes: Ada
   Evidence: PMID 15016824
   Rhea 24408; KEGG R01560; MetaNetX MNXR95432

9. inosine:phosphate alpha-D-ribosyltransferase (MAR04574), EC 2.4.2.1
   inosine + Pi ⇌ hypoxanthine + ribose-1-phosphate  (cytosol)
   Genes: Pnp or Pnp2
   Evidence: PMID 2301, 37803
   Rhea 27646; KEGG R01863; MetaNetX MNXR103347

10. IMP:diphosphate phospho-D-ribosyltransferase (MAR04418), EC 2.4.2.8
   hypoxanthine + PRPP → IMP + PPi  (cytosol)
   Genes: Hprt1
   Evidence: PMID 16861950
   Rhea 17973; KEGG R01132; MetaNetX MNXR100752

11. IMP 1,2-hydrolase (decyclizing) (MAR04038), EC 3.5.4.10
   FAICAR ⇌ H2O + IMP  (cytosol)
   Genes: Atic
   Evidence: PMID 8567683, 9332377
   Rhea 18445; KEGG R01127; MetaNetX MNXR100783

12. IMP:NAD+ oxidoreductase (MAR04040), EC 1.1.1.205
   H2O + IMP + NAD+ → H+ + NADH + xanthosine-5-phosphate  (cytosol)
   Genes: Impdh1 or Impdh2
   Evidence: PMID 4371273
   Rhea 11708; KEGG R01130; MetaNetX MNXR100830

13. Xanthosine-5'-phosphate:L-glutamine amido-ligase (AMP-forming) (MAR04046), EC 6.3.5.2
   ATP + glutamine + H2O + xanthosine-5-phosphate → AMP + glutamate + GMP + 2 H+ + PPi  (cytosol)
   Genes: Gmps
   Evidence: PMID 3436958, 6260205, 8089153
   Rhea 11681, 11680; KEGG R01231; MetaNetX MNXR100384

14. ATP:GMP phosphotransferase (MAR04020), EC 2.7.4.8
   ADP + GDP ⇌ ATP + GMP  (cytosol)
   Genes: Guk1
   Evidence: PMID 8663313
   Rhea 20783, 20780; KEGG R00332; MetaNetX MNXR100144

15. inosine-5'-phosphate:NADP+ oxidoreductase (aminating) (MAR04419), EC 1.7.1.7
   GMP + H+ + NADPH → IMP + NADP+ + NH3  (cytosol)
   Genes: Gmpr or Gmpr2
   Evidence: PMID 12009299, 12669231
   Rhea 17185; KEGG R01134; MetaNetX MNXR100382

16. IMP:L-aspartate ligase (GDP-forming) (MAR04042), EC 6.3.4.4
   aspartate + GTP + IMP → adenylosuccinate + GDP + 2 H+ + Pi  (cytosol)
   Genes: Adss1 or Adss2
   Evidence: PMID 1592113
   Rhea 15753; KEGG R01135; MetaNetX MNXR95495

17. N6-(1,2-dicarboxyethyl)AMP AMP-lyase (fumarate-forming) (MAR04412), EC 4.3.2.2
   AMP + fumarate ⇌ adenylosuccinate  (cytosol)
   Genes: Adsl or Tnrc6b
   Evidence: PMID 1872474
   Rhea 16853; KEGG R01083; MetaNetX MNXR95493

18. inosine 5'-monophosphate phosphohydrolase (MAR04417), EC 3.1.3.5
   H2O + IMP → inosine + Pi  (cytosol)
   Genes: Acp3 or Nt5c or Nt5c1a or Nt5c1b or Nt5c2 or Nt5c3 or Nt5c3b or Nt5e or Nt5m or Rbak
   Evidence: PMID 11690631, 7999131
   Rhea 27719, 27718; KEGG R01126; MetaNetX MNXR102030

19. Insosine Kinase (MAR08975)
   ATP + inosine → ADP + H+ + IMP  (cytosol)
   Rhea 21141, 21140; MetaNetX MNXR100845

20. guanosine 5'-monophosphate phosphohydrolase (MAR04449), EC 3.1.3.5
   GMP + H2O → guanosine + Pi  (cytosol)
   Genes: Acp3 or Nt5c or Nt5c1a or Nt5c1b or Nt5c2 or Nt5c3 or Nt5c3b or Nt5e or Nt5m or Rbak
   Evidence: PMID 10899995
   Rhea 27715, 27714; KEGG R01227; MetaNetX MNXR100381

21. guanosine:phosphate alpha-D-ribosyltransferase (MAR04651), EC 2.4.2.15, 2.4.2.1
   guanosine + Pi ⇌ guanine + ribose-1-phosphate  (cytosol)
   Genes: Pnp or Pnp2
   Evidence: PMID 2301, 37803
   Rhea 13236, 13233; KEGG R02147; MetaNetX MNXR103345

22. GMP:diphosphate 5-phospho-alpha-D-ribosyltransferase (MAR04452), EC 2.4.2.8
   guanine + PRPP → GMP + PPi  (cytosol)
   Genes: Hprt1
   Evidence: PMID 15178494, 17081813, 7402756
   Rhea 25424; KEGG R01229; MetaNetX MNXR100409

23. Guanine aminohydrolase (MAR04518), EC 3.5.4.3
   guanine + H2O → NH3 + xanthine  (cytosol)
   Genes: Gda
   Evidence: PMID 10348987, 14342518, 16742482, 4821397, 4822729, 950009
   Rhea 14665; KEGG R01676; MetaNetX MNXR100464

24. xanthine:NAD+ oxidoreductase (MAR04646), EC 1.17.1.4
   H2O + NAD+ + xanthine → H+ + NADH + urate  (cytosol)
   Genes: Xdh
   Evidence: PMID 11246119, 12632927
   Rhea 16670, 16669; KEGG R02103; MetaNetX MNXR105225

25. MAR06602, EC 1.11.1.7
   H2O2 + urate ⇌ alloxan + 2 H+ + urea  (cytosol)
   Genes: Epx or Lpo or Prdx6 or Pxdn
   Evidence: PMID 10600166
   MetaNetX MNXR103755

26. MAR06605
   H2O + urate radical ⇌ hydroxide + urate  (cytosol)
   Evidence: PMID 8325534

27. MAR06606
   ascorbate + urate radical ⇌ monodehydroascorbate + urate  (cytosol)
   Evidence: PMID 8325534

28. MAR06607
   H2O + urate radical ⇌ hydroxyl radical + urate  (cytosol)

29. urate:oxygen oxidoreductase (MAR06611), EC 1.7.3.3
   H2O + O2 + urate ⇌ 5-hydroxyisourate + H2O2  (cytosol)
   Rhea 21371, 21368; KEGG R02106; MetaNetX MNXR105144

30. MAR06610
   5-hydroxyisourate + H2O → allantoin + CO2  (cytosol)
   Evidence: PMID 8248161, 11342423

31. (S)-allantoin amidohydrolase (MAR06609), EC 3.5.2.5
   allantoin + H2O ⇌ allantoate + H+  (cytosol)
   Evidence: PMID 11342423, 8248161
   Rhea 30822, 30819; KEGG R02425; MetaNetX MNXR95769

32. Allantoate amidinohydrolase (MAR06601), EC 3.5.3.4
   allantoate + H2O → urea + ureidoglycolate  (cytosol)
   Genes: Allc
   Rhea 11017, 11016; KEGG R02422; MetaNetX MNXR95767

33. MAR03167, EC 2.5.1.18
   urate → H+ + urate radical  (cytosol)
   Evidence: PMID 8325534

34. Xanthine:oxygen oxidoreductase (MAR04649), EC 1.17.3.2
   H2O + O2 + xanthine → H2O2 + urate  (cytosol)
   Genes: Xdh
   Evidence: PMID 16087479, 1643670, 16756494, 18600557, 8343533
   Rhea 21133, 21132; KEGG R02107; MetaNetX MNXR105228

35. xanthosine:orthophosphate ribosyltransferase (MAR04663), EC 2.4.2.1
   Pi + xanthosine ⇌ ribose-1-phosphate + xanthine  (cytosol)
   Genes: Pnp or Pnp2
   Evidence: PMID 2301, 37803
   Rhea 27638; KEGG R02297; MetaNetX MNXR103349

36. XMP:pyrophosphate phosphoribosyltransferase (MAR04664), EC 2.4.2.22
   PRPP + xanthine → PPi + xanthosine-5-phosphate  (cytosol)
   Genes: Hprt1
   Rhea 10800; KEGG R02142

37. Xanthosine-5'-phosphate:ammonia ligase (AMP-forming) (MAR04453), EC 6.3.4.1
   ATP + NH3 + xanthosine-5-phosphate → AMP + GMP + H+ + PPi  (cytosol)
   Genes: Gmps
   Evidence: PMID 6260205, 6698284, 7559506, 7706277, 8089153
   Rhea 18301; KEGG R01230; MetaNetX MNXR100383

38. xanthosine 5'-phosphate phosphohydrolase (MAR04705), EC 3.1.3.5
   H2O + xanthosine-5-phosphate → Pi + xanthosine  (cytosol)
   Genes: Acp3 or Nt5c or Nt5c1a or Nt5c1b or Nt5c2 or Nt5c3 or Nt5c3b or Nt5e or Nt5m or Rbak
   Evidence: PMID 11690631, 17405878, 6284244, 7999131
   Rhea 28530; KEGG R02719; MetaNetX MNXR102029

39. Deoxyguanosine:orthophosphate ribosyltransferase (MAR04603), EC 2.4.2.1, 2.4.2.4
   2-deoxy-D-ribose-1-phosphate + guanine ⇌ deoxyguanosine + Pi  (cytosol)
   Genes: Pnp or Pnp2
   Evidence: PMID 2301, 37803
   Rhea 27741, 27738; KEGG R01969; MetaNetX MNXR103346

40. ATP:deoxyguanosine 5'-phosphotransferase (MAR04600), EC 2.7.1.113
   ATP + deoxyguanosine → ADP + dGMP + H+  (cytosol)
   Genes: Dguok
   Evidence: PMID 15748706
   Rhea 19201; KEGG R01967; MetaNetX MNXR97323

41. 2'-deoxyguanosine 5'-monophosphate phosphohydrolase (MAR04602), EC 3.1.3.5
   dGMP + H2O → deoxyguanosine + Pi  (cytosol)
   Genes: Acp3 or Nt5c or Nt5c1a or Nt5c1b or Nt5c2 or Nt5c3 or Nt5c3b or Nt5e or Nt5m or Rbak
   Evidence: PMID 11690631, 17405878, 6284244, 7999131
   Rhea 29379; KEGG R01968; MetaNetX MNXR102038

42. ATP:dGMP phosphotransferase (MAR05353), EC 2.7.4.8
   ADP + dGDP ⇌ ATP + dGMP  (cytosol)
   Genes: Guk1
   Evidence: PMID 164875, 211390, 3024975, 4307347, 5552394
   Rhea 12700, 12697; KEGG R02090; MetaNetX MNXR97320

43. hypoxanthine:NAD+ oxidoreductase (MAR04519), EC 1.17.1.4
   H2O + hypoxanthine + NAD+ → H+ + NADH + xanthine  (cytosol)
   Genes: Xdh
   Evidence: PMID 2713424, 8248161
   Rhea 24671, 24670; KEGG R01768; MetaNetX MNXR100747

44. Hypoxanthine:oxygen oxidoreductase (MAR04520), EC 1.17.3.2
   H2O + hypoxanthine + O2 → H2O2 + xanthine  (cytosol)
   Genes: Xdh
   Evidence: PMID 11993848, 1643670, 3010873, 8343533
   Rhea 68012; KEGG R01769; MetaNetX MNXR105229

45. Deoxyinosine:orthophosphate ribosyltransferase (MAR04709), EC 2.4.2.1, 2.4.2.4
   2-deoxy-D-ribose-1-phosphate + hypoxanthine ⇌ deoxyinosine + Pi  (cytosol)
   Genes: Pnp or Pnp2
   Evidence: PMID 2301, 37803
   Rhea 27753, 27750; KEGG R02748; MetaNetX MNXR103348

46. Adenosine Kinase (MAR07754)
   adenosine + GTP → AMP + GDP + H+  (cytosol)
   Evidence: PMID 16816105, 17403938
   Rhea 52533, 52532; MetaNetX MNXR95457

47. Adenosine Kinase (MAR07803)
   adenosine + dGTP → AMP + dGDP + H+  (cytosol)
   Evidence: PMID 16816105, 17403938
   Rhea 52537, 52536; MetaNetX MNXR95458

48. dGTP:pyruvate 2-O-phosphotransferase (MAR04573), EC 2.7.1.40
   dGDP + H+ + PEP → dGTP + pyruvate  (cytosol)
   Genes: Pklr or Pkm
   Evidence: PMID 1009117, 7154942
   Rhea 30793, 30791; KEGG R01858; MetaNetX MNXR95613

49. ATP:dGDP phosphotransferase (MAR04570), EC 2.7.4.6
   ADP + dGTP ⇌ ATP + dGDP  (cytosol)
   Genes: Nme1 or Nme2 or Nme3 or Nme4 or Nme6 or Nme7
   Evidence: PMID 11768308, 2546816, 2832402
   Rhea 27693, 27690; KEGG R01857; MetaNetX MNXR96118

50. adenosine 5'-monophosphate phosphohydrolase (MAR04081), EC 3.1.3.5
   AMP + H2O → adenosine + Pi  (extracellular)
   Genes: Acp3 or Nt5c or Nt5c1a or Nt5c1b or Nt5c2 or Nt5c3 or Nt5c3b or Nt5e or Nt5m or Rbak
   Evidence: PMID 1550832
   Rhea 29376, 29375; KEGG R00183; MetaNetX MNXR102037

51. Adenosine aminohydrolase (MAR04482), EC 3.5.4.4
   adenosine + H2O → inosine + NH3  (extracellular)
   Genes: Ada
   Evidence: PMID 15016824
   Rhea 24408; KEGG R01560; MetaNetX MNXR95432

52. adenosine 5'-monophosphate phosphohydrolase (MAR04082), EC 3.1.3.5
   AMP + H2O → adenosine + Pi  (mitochondria)
   Genes: Acp3 or Nt5c or Nt5c1a or Nt5c1b or Nt5c2 or Nt5c3 or Nt5c3b or Nt5e or Nt5m or Rbak
   Evidence: PMID 1550832
   Rhea 29376, 29375; KEGG R00183; MetaNetX MNXR102037

53. GTP diphosphate-lyase (cyclizing (MAR04022), EC 4.6.1.1, 4.6.1.2
   GTP → cGMP + PPi  (cytosol)
   Genes: (Gucy1a1 and Gucy1b1) or Adcy1 or Adcy10 or Adcy2 or Adcy3 or Adcy4 or Adcy5 or Adcy6 or Adcy7 or Adcy8 or Adcy9 or Gucy1a2 or Gucy2c or Gucy2e or Gucy2f or Npr1 or Npr2
   Evidence: PMID 11952099
   Rhea 13665; KEGG R00434; MetaNetX MNXR100463

54. Guanosine 3',5'-cyclic phosphate 5'-nucleotidohydrolase (MAR04048), EC 3.1.4.17, 3.1.4.35
   cGMP + H2O → GMP + H+  (cytosol)
   Genes: Pde10a or Pde11a or Pde1a or Pde1b or Pde1c or Pde2a or Pde3a or Pde3b or Pde4a or Pde4b or Pde4c or Pde4d or Pde5a or Pde6a or Pde6b or Pde6c or Pde6g or Pde6h or Pde7a or Pde7b or Pde8a or Pde8b or Pde9a
   Evidence: PMID 14604994
   Rhea 16957; KEGG R01234; MetaNetX MNXR100078

55. AMP aminohydrolase (MAR04080), EC 3.5.4.17, 3.5.4.6
   AMP + H2O → IMP + NH3  (cytosol)
   Genes: Ampd1 or Ampd2 or Ampd3
   Evidence: PMID 12482028, 7034783
   Rhea 14777; KEGG R00181; MetaNetX MNXR95824

56. AMP:diphosphate phospho-D-ribosyltransferase (MAR04085), EC 2.4.2.7
   adenine + PRPP → AMP + PPi  (cytosol)
   Genes: Aprt
   Evidence: PMID 6778226, 692402
   Rhea 16612, 16609; KEGG R00190; MetaNetX MNXR95482

57. AMP:diphosphate phospho-D-ribosyltransferase (MAR04086), EC 2.4.2.7
   adenine + PRPP → AMP + PPi  (extracellular)
   Genes: Aprt
   Evidence: PMID 6778226, 692402
   Rhea 16612, 16609; KEGG R00190; MetaNetX MNXR95482

58. GDP phosphohydrolase (MAR04134), EC 3.6.1.5, 3.6.1.6, 3.6.1.42
   GDP + H2O → GMP + H+ + Pi  (extracellular)
   Genes: Cant1 or Entpd1 or Entpd2 or Entpd3 or Entpd4 or Entpd5 or Entpd6 or Entpd8
   Evidence: PMID 8529670
   Rhea 22157, 22156; KEGG R00328; MetaNetX MNXR101928

59. guanosine 5'-monophosphate phosphohydrolase (MAR04450), EC 3.1.3.5
   GMP + H2O → guanosine + Pi  (extracellular)
   Genes: Acp3 or Nt5c or Nt5c1a or Nt5c1b or Nt5c2 or Nt5c3 or Nt5c3b or Nt5e or Nt5m or Rbak
   Evidence: PMID 10899995
   Rhea 27715, 27714; KEGG R01227; MetaNetX MNXR100381

60. ATP:GMP phosphotransferase (MAR04135), EC 2.7.4.8
   ADP + GDP ⇌ ATP + GMP  (mitochondria)
   Genes: Guk1
   Evidence: PMID 8663313
   Rhea 20783, 20780; KEGG R00332; MetaNetX MNXR100144

61. ATP:guanosine 5'-phosphotransferase (MAR04451), EC 2.7.1.73
   ADP + GMP + H+ → ATP + guanosine  (mitochondria)
   Rhea 27712, 27710; KEGG R01228; MetaNetX MNXR100432

62. GTP diphosphohydrolase (diphosphate-forming) (MAR04168), EC 3.6.1.19, 3.6.1.8
   GTP + H2O → GMP + H+ + PPi  (cytosol)
   Genes: Itpa
   Evidence: PMID 11278832, 4310599
   Rhea 29392, 29391; KEGG R00426; MetaNetX MNXR102052

63. GTP:pyruvate 2-O-phosphotransferase (MAR04171), EC 2.7.1.40
   GDP + H+ + PEP → GTP + pyruvate  (cytosol)
   Genes: Pklr or Pkm
   Evidence: PMID 1009117, 7154942
   Rhea 30297, 30295; KEGG R00430; MetaNetX MNXR100460

64. ITP phosphohydrolase (MAR04290), EC 3.6.1.5
   H2O + ITP → H+ + IDP + Pi  (extracellular)
   Genes: Entpd1 or Entpd3 or Entpd8
   Evidence: PMID 15652174, 16752921, 17095758
   Rhea 28331, 28330; KEGG R00719; MetaNetX MNXR100892

65. 5-phosphoribosylamine:diphosphate phospho-alpha-D-ribosyltransferase (glutamate-amidating) (MAR04406), EC 2.4.2.14
   glutamine + H2O + PRPP → 5-phosphoribosylamine + glutamate + PPi  (cytosol)
   Genes: Ppat
   Evidence: PMID 447621, 8380692
   Rhea 14907, 14905; KEGG R01072; MetaNetX MNXR100287

66. 5-Phospho-D-ribosylamine:glycine ligase (ADP-forming) (MAR04799), EC 6.3.4.13
   5-phosphoribosylamine + ATP + glycine → ADP + GAR + H+ + Pi  (cytosol)
   Genes: Gart
   Evidence: PMID 8299947
   Rhea 17453; KEGG R04144; MetaNetX MNXR103139

67. ITP:D-glucose 6-phosphotransferase (MAR04486), EC 2.7.1.1
   glucose + ITP → glucose-6-phosphate + H+ + IDP  (cytosol)
   Genes: Hk1 or Hk2 or Hk3 or Hkdc1
   Evidence: PMID 16906315, 7061426, 7150652, 8717435
   KEGG R00725; MetaNetX MNXR105324

68. ATP:IDP phosphotransferase (MAR04291), EC 2.7.4.6
   ADP + ITP ⇌ ATP + IDP  (cytosol)
   Genes: Nme1 or Nme2 or Nme3 or Nme4 or Nme6 or Nme7
   Evidence: PMID 11768308
   Rhea 30350, 30347; KEGG R00722; MetaNetX MNXR101941

69. ITP:D-fructose 6-phosphotransferase (MAR04488), EC 2.7.1.1
   fructose + ITP → fructose-6-phosphate + H+ + IDP  (cytosol)
   Genes: Hk1 or Hk2 or Hk3 or Hkdc1
   Evidence: PMID 16906315, 7061426, 7150652, 8717435
   KEGG R00876; MetaNetX MNXR105326

70. ITP:D-mannose 6-phosphotransferase (MAR04492), EC 2.7.1.1
   ITP + mannose → H+ + IDP + mannose-6-phosphate  (cytosol)
   Genes: Hk1 or Hk2 or Hk3 or Hkdc1
   Evidence: PMID 16906315, 7061426, 7150652, 8717435
   KEGG R01327; MetaNetX MNXR105328

71. ITP:D-glucosamine 6-phosphotransferase (MAR04495), EC 2.7.1.1
   glucosamine + ITP → glucosamine-6-phosphate + H+ + IDP  (cytosol)
   Genes: Hk1 or Hk2 or Hk3 or Hkdc1
   Evidence: PMID 16906315, 7061426, 7150652, 8717435
   KEGG R01964; MetaNetX MNXR105330

72. 2'-deoxyadenosine 5'-triphosphate:oxydized-thioredoxin 2'-oxidoreductase (MAR04611), EC 1.17.4.1
   ATP + thioredoxin → dATP + H2O + oxidized thioredoxin  (cytosol)
   Genes: (Rrm1 and Rrm2 and Rrm2b and Txn2) or (Rrm1 and Rrm2 and Rrm2b and Txn1)
   Evidence: PMID 6121703, 8074691
   KEGG R02014; MetaNetX MNXR104060, MNXR104070

73. dATP:D-glucose 6-phosphotransferase (MAR04487), EC 2.7.1.1
   dATP + glucose → dADP + glucose-6-phosphate + H+  (cytosol)
   Genes: Hk1 or Hk2 or Hk3 or Hkdc1
   Evidence: PMID 16906315, 7061426, 7150652, 8717435
   KEGG R01139; MetaNetX MNXR105325

74. dATP:pyruvate 2-O-phosphotransferase (MAR04421), EC 2.7.1.40
   dADP + H+ + PEP → dATP + pyruvate  (cytosol)
   Genes: Pklr or Pkm
   Evidence: PMID 1009117, 7154942
   Rhea 30729, 30727; KEGG R01138; MetaNetX MNXR97145

75. dATP:D-fructose 6-phosphotransferase (MAR04489), EC 2.7.1.1
   dATP + fructose → dADP + fructose-6-phosphate + H+  (cytosol)
   Genes: Hk1 or Hk2 or Hk3 or Hkdc1
   Evidence: PMID 16906315, 7061426, 7150652, 8717435
   KEGG R01140; MetaNetX MNXR105327

76. ATP:dAMP phosphotransferase (MAR04480), EC 2.7.4.11, 2.7.4.3
   ADP + dADP ⇌ ATP + dAMP  (cytosol)
   Genes: Acad8 or Acad9 or Acadm or Acadvl or Acox3 or Ak1 or Ak2 or Ak3 or Ak4 or Ak5 or Ak6 or Ak7 or Ak8 or Ak9
   Evidence: PMID 11768308
   Rhea 23103, 23100; KEGG R01547; MetaNetX MNXR96117

77. 2'-deoxyadenosine 5'-monophosphate phosphohydrolase (MAR04632), EC 3.1.3.5
   dAMP + H2O → deoxyadenosine + Pi  (cytosol)
   Genes: Acp3 or Nt5c or Nt5c1a or Nt5c1b or Nt5c2 or Nt5c3 or Nt5c3b or Nt5e or Nt5m or Rbak
   Evidence: PMID 11690631, 17405878, 6284244, 7999131
   Rhea 29371; KEGG R02088; MetaNetX MNXR102036

78. deoxyadenosine aminohydrolase (MAR04694), EC 3.5.4.4
   deoxyadenosine + H2O → deoxyinosine + NH3  (cytosol)
   Genes: Ada
   Evidence: PMID 12381379, 4625871, 9388
   Rhea 28190; KEGG R02556; MetaNetX MNXR97076

79. Deoxyadenosine:orthophosphate ribosyltransferase (MAR04695), EC 2.4.2.1, 2.4.2.4
   2-deoxy-D-ribose-1-phosphate + adenine ⇌ deoxyadenosine + Pi  (cytosol)
   Genes: Pnp or Pnp2
   Evidence: PMID 2301, 37803
   Rhea 27742; KEGG R02557; MetaNetX MNXR103344

80. ATP:dADP phosphotransferase (MAR04044), EC 2.7.4.6
   ADP + dATP ⇌ ATP + dADP  (cytosol)
   Genes: Nme1 or Nme2 or Nme3 or Nme4 or Nme6 or Nme7
   Evidence: PMID 11768308
   Rhea 27677, 27674; KEGG R01137; MetaNetX MNXR101940

81. dATP:D-mannose 6-phosphotransferase (MAR04493), EC 2.7.1.1
   dATP + mannose → dADP + H+ + mannose-6-phosphate  (cytosol)
   Genes: Hk1 or Hk2 or Hk3 or Hkdc1
   Evidence: PMID 16906315, 7061426, 7150652, 8717435
   KEGG R01330; MetaNetX MNXR105329

82. dATP:D-glucosamine 6-phosphotransferase (MAR04496), EC 2.7.1.1
   dATP + glucosamine → dADP + glucosamine-6-phosphate + H+  (cytosol)
   Genes: Hk1 or Hk2 or Hk3 or Hkdc1
   Evidence: PMID 16906315, 7061426, 7150652, 8717435
   KEGG R01965; MetaNetX MNXR105331

83. 2'-deoxyadenosine 5'-diphosphate:oxidized-thioredoxin 2'-oxidoreductase (MAR04612), EC 1.17.4.1
   ADP + thioredoxin → dADP + H2O + oxidized thioredoxin  (cytosol)
   Genes: (Rrm1 and Rrm2 and Rrm2b and Txn2) or (Rrm1 and Rrm2 and Rrm2b and Txn1)
   Evidence: PMID 6121703, 8074691
   Rhea 28034; KEGG R02017; MetaNetX MNXR104060

84. 2'-deoxyguanosine 5'-triphosphate:oxydized-thioredoxin 2'-oxidoreductase (MAR04614), EC 1.17.4.1
   GTP + thioredoxin → dGTP + H2O + oxidized thioredoxin  (cytosol)
   Genes: (Rrm1 and Rrm2 and Rrm2b and Txn2) or (Rrm1 and Rrm2 and Rrm2b and Txn1)
   Evidence: PMID 6121703, 8074691
   KEGG R02020; MetaNetX MNXR104060, MNXR104073

85. 2'-deoxyguanosine 5'-diphosphate:oxidized-thioredoxin 2'-oxidoreductase (MAR04615), EC 1.17.4.1
   GDP + thioredoxin → dGDP + H2O + oxidized thioredoxin  (cytosol)
   Genes: (Rrm1 and Rrm2 and Rrm2b and Txn2) or (Rrm1 and Rrm2 and Rrm2b and Txn1)
   Evidence: PMID 6121703, 8074691
   Rhea 28030; KEGG R02019; MetaNetX MNXR104060, MNXR104062

86. 2'-deoxyuridine 5'-triphosphate:oxydized-thioredoxin 2'-oxidoreductase (MAR04617), EC 1.17.4.1
   CTP + thioredoxin → dCTP + H2O + oxidized thioredoxin  (cytosol)
   Genes: (Rrm1 and Rrm2 and Rrm2b and Txn2) or (Rrm1 and Rrm2 and Rrm2b and Txn1)
   Evidence: PMID 6121703, 8074691
   KEGG R02022; MetaNetX MNXR104060, MNXR104076

87. 2'-deoxyuridine 5'-triphosphate:oxydized-thioredoxin 2'-oxidoreductase (MAR04618), EC 1.17.4.1
   thioredoxin + UTP → dUTP + H2O + oxidized thioredoxin  (cytosol)
   Genes: (Rrm1 and Rrm2 and Rrm2b and Txn2) or (Rrm1 and Rrm2 and Rrm2b and Txn1)
   Evidence: PMID 6121703, 8074691
   KEGG R02023; MetaNetX MNXR104060, MNXR104079

88. 2'-deoxycytidine diphosphate:oxidized-thioredoxin 2'-oxidoreductase (MAR04619), EC 1.17.4.1
   CDP + thioredoxin → dCDP + H2O + oxidized thioredoxin  (cytosol)
   Genes: (Rrm1 and Rrm2 and Rrm2b and Txn2) or (Rrm1 and Rrm2 and Rrm2b and Txn1)
   Evidence: PMID 6121703, 8074691
   Rhea 28038; KEGG R02024; MetaNetX MNXR104060, MNXR104064

89. 2'-deoxyuridine 5'-diphosphate:oxidized-thioredoxin 2'-oxidoreductase (MAR04621), EC 1.17.4.1
   thioredoxin + UDP → dUDP + H2O + oxidized thioredoxin  (cytosol)
   Genes: (Rrm1 and Rrm2 and Rrm2b and Txn2) or (Rrm1 and Rrm2 and Rrm2b and Txn1)
   Evidence: PMID 6121703, 8074691
   Rhea 28026; KEGG R02018; MetaNetX MNXR104060, MNXR104066

90. 1-(5-phospho-D-ribosyl)-5-amino-4-imidazolecarboxylate carboxy-lyase (MAR04804), EC 4.1.1.21
   5-phosphoribosyl-4-carboxy-5-aminoimidazole + H+ ⇌ AIR + CO2  (cytosol)
   Genes: Paics
   Evidence: PMID 4772278
   Rhea 10792; KEGG R04209; MetaNetX MNXR108735, MNXR95646

91. 5'-Phosphoribosylformylglycinamide:L-glutamine amido-ligase (ADP-forming) (MAR04808), EC 6.3.5.3
   ATP + glutamine + H2O + N-formyl-GAR → 5-phosphoribosylformylglycinamidine + ADP + glutamate + H+ + Pi  (cytosol)
   Genes: Pfas
   Evidence: PMID 6722784
   Rhea 17129; KEGG R04463; MetaNetX MNXR103165, MNXR108904

92. 2-(Formamido)-N1-(5-phosphoribosyl)acetamidine cyclo-ligase (ADP-forming) (MAR04802), EC 6.3.3.1
   5-phosphoribosylformylglycinamidine + ATP → ADP + AIR + 2 H+ + Pi  (cytosol)
   Genes: Gart
   Evidence: PMID 4084560
   Rhea 23032; KEGG R04208; MetaNetX MNXR103157, MNXR108734

93. 1-(5-Phosphoribosyl)-5-amino-4-carboxyimidazole:L-aspartate ligase (ADP-forming) (MAR04810), EC 6.3.2.6
   5-phosphoribosyl-4-carboxy-5-aminoimidazole + aspartate + ATP → ADP + H+ + Pi + SAICAR  (cytosol)
   Genes: Paics
   Evidence: PMID 17224163
   Rhea 22628; KEGG R04591; MetaNetX MNXR103158, MNXR108987

94. 1-(5'-Phosphoribosyl)-5-amino-4-(N-succinocarboxamide)-imidazole AMP-lyase (MAR04812), EC 4.3.2.2
   AICAR + fumarate ⇌ SAICAR  (cytosol)
   Genes: Adsl or Tnrc6b
   Evidence: PMID 1872474
   Rhea 23920; KEGG R04559; MetaNetX MNXR108966, MNXR95494

95. 10-Formyltetrahydrofolate:5'-phosphoribosyl-5-amino-4-imidazolecarboxamide formyltransferase (MAR04814), EC 2.1.2.3
   10-formyl-THF + AICAR ⇌ FAICAR + THF  (cytosol)
   Genes: Atic
   Evidence: PMID 11381136
   Rhea 22192; KEGG R04560; MetaNetX MNXR95639

96. GTP:uridine 5'-phosphotransferase (MAR05301), EC 2.7.1.48
   GTP + uridine → GDP + H+ + UMP  (cytosol)
   Genes: Uck1 or Uck2 or Uckl1
   Rhea 27651, 27650; KEGG R00968; MetaNetX MNXR105163

97. MAR06603, EC 1.11.1.7
   H2O2 + urate ⇌ alloxan + 2 H+ + urea  (extracellular)
   Genes: Epx or Lpo or Prdx6 or Pxdn
   Evidence: PMID 10600166
   MetaNetX MNXR103755

98. ADP-ribose ribophosphohydrolase (MAR07144), EC 3.6.1.13, 3.6.1.53
   ADP-ribose + H2O → AMP + 2 H+ + ribose-5-phosphate  (cytosol)
   Genes: Adprm or Nudt5 or Nudt9
   Rhea 10412; KEGG R01054; MetaNetX MNXR106807, MNXR95480

99. Hypoxanthine:oxygen oxidoreductase (MAR08755), EC 1.17.3.2
   FAD + H2O + hypoxanthine → FADH2 + xanthine  (peroxisome)
   Genes: Xdh
   Rhea 68012; KEGG R01769; MetaNetX MNXR105229

100. xanthine:NAD+ oxidoreductase (MAR04648), EC 1.17.1.4
   H2O + NAD+ + xanthine → H+ + NADH + urate  (peroxisome)
   Genes: Xdh
   Evidence: PMID 11246119, 12632927
   Rhea 16670, 16669; KEGG R02103; MetaNetX MNXR105225

101. Xanthine:oxygen oxidoreductase (MAR04650), EC 1.17.3.2
   FAD + H2O + xanthine → FADH2 + urate  (peroxisome)
   Genes: Xdh
   Evidence: PMID 16087479, 1643670, 16756494, 18600557, 8343533
   Rhea 21133, 21132; KEGG R02107; MetaNetX MNXR105228

102. Adenine aminohydrolase (MAR09797)
   adenine + H2O → hypoxanthine + NH3  (cytosol)
   Rhea 23688; KEGG R01244

103. ATP:GDP phosphotransferase (MAR04016), EC 2.7.4.6
   ADP + GTP ⇌ ATP + GDP  (cytosol)
   Genes: Nme1 or Nme2 or Nme3 or Nme4 or Nme6 or Nme7
   Evidence: PMID 11768308
   Rhea 27689, 27686; KEGG R00330; MetaNetX MNXR96119

104. ATP:GDP phosphotransferase (MAR04018), EC 2.7.4.6
   ADP + GTP ⇌ ATP + GDP  (mitochondria)
   Genes: Nme1 or Nme2 or Nme3 or Nme4 or Nme6 or Nme7
   Evidence: PMID 11768308
   Rhea 27689, 27686; KEGG R00330; MetaNetX MNXR96119

105. ATP:dADP phosphotransferase (MAR04420), EC 2.7.4.6
   ADP + dATP → ATP + dADP  (mitochondria)
   Genes: Nme1 or Nme2 or Nme3 or Nme4 or Nme6 or Nme7
   Evidence: PMID 11768308
   Rhea 27676, 27674; KEGG R01137; MetaNetX MNXR101940

106. ATP:dGDP phosphotransferase (MAR04572), EC 2.7.4.6
   ADP + dGTP → ATP + dGDP  (mitochondria)
   Genes: Nme1 or Nme2 or Nme3 or Nme4 or Nme6 or Nme7
   Evidence: PMID 11768308, 2546816, 2832402
   Rhea 27692, 27690; KEGG R01857; MetaNetX MNXR96118

107. 3'-Nucleotidase (AMP), Lysosomal (MAR00046), EC 3.1.3.2
   H2O + 3-Adenosine Monophosphate → adenosine + Pi  (lysosome)
   Genes: Acp2 or Acp3 or Acp5 or Acp6
   MetaNetX MNXR94935

108. Peroxidase (MAR03263), EC 1.11.1.7
   H2O2 + urate ⇌ 2 H+ + urea + alloxan  (nucleus)
   Genes: Mpo
   Evidence: PMID 10600166
   MetaNetX MNXR103755

109. 5-hydroxy-2-oxo-4-ureido-2,5-dihydro-1H-imidazole-5-carboxylate carboxy-lyase [(S)-allantoin-forming] (MAR10116), EC 4.1.1.97
   H+ + 5-Hydroxy-2-oxo-4-ureido-2,5-dihydro-1H-imidazole-5-carboxylate → allantoin + CO2  (cytosol)
   Genes: Urad
   Evidence: PMID 16462750
   Rhea 26301; KEGG R06604

110. MAR15004, EC 3.5.2.17
   H2O + 5-hydroxyisourate → H+ + 5-Hydroxy-2-oxo-4-ureido-2,5-dihydro-1H-imidazole-5-carboxylate  (peroxisome)
   Genes: Urah
   Evidence: PMID 17085964
   KEGG R06601; MetaNetX MNXR100652